One subsystem of AGORA 1.03 Serratia liquefaciens ATCC 27592, a genome-scale metabolic model of Serratia liquefaciens ATCC 27592: 30 reactions and 32 genes.

- 2-Hydroxy-3-keto-5-methylthiopentenyl-1-phosphate -> 2,3-diketo-5-methylthio-1-phosphopentane in the cytosol. 2-Hydroxy-3-keto-5-methylthiopentenyl-1-phosphate isomerase, encoded by g.210587.CDS.766.
- 2,3-diketo-5-methylthio-1-phosphopentane + H2O -> 1,2-Dihydroxy-5-(methylthio)pent-1-en-3-one + H+ + phosphate in the cytosol. Acireductone Synthase (Homo Sapiens), encoded by g.210587.CDS.766.
- 1,2-Dihydroxy-5-(methylthio)pent-1-en-3-one + O2 -> 2-keto-4-methylthiobutyrate + Formate + H+ in the cytosol. Acireductone Dixoygenase 1 (Homo Sapiens), encoded by g.210587.CDS.800.
- 2-keto-4-methylthiobutyrate + L-glutamate(1-) -> 2-Oxoglutarate + L-methionine in the cytosol. 2-keto-4-methylthiobutyrate transamination (EC 2.6.1.5, 2.6.1.57), encoded by g.210587.CDS.404.
- ATP + H2O + L-methionine -> S-Adenosyl-L-methionine + phosphate + Diphosphate in the cytosol. Methionine Adenosyltransferase (EC 2.5.1.6), encoded by g.210587.CDS.4403.
- 5 Methyltetrahydropteroyltri L glutamate + S-Adenosyl-L-homocysteine + H+ <-> S-Adenosyl-L-methionine + Tetrahydropteroyltri L glutamate in the cytosol. Methyltransferase, encoded by g.210587.CDS.43 or g.210587.CDS.3827.
- S-Adenosyl-L-methionine + L-homocysteine -> S-Adenosyl-L-homocysteine + H+ + L-methionine in the cytosol. homocysteine S-methyltransferase (EC 2.1.1, 2.1.1.10), encoded by g.210587.CDS.3556.
- S-Adenosyl-L-homocysteine + H2O <-> Adenosine + L-homocysteine in the cytosol. Adenosylhomocysteinase, encoded by g.210587.CDS.1837 or (g.210587.CDS.1275 or g.210587.CDS.3352).
- L-homocysteine + L-serine -> L-cystathionine + H2O in the cytosol. Cystathionine Beta-Synthase (EC 4.2.1.22), encoded by g.210587.CDS.1210 or g.210587.CDS.1210.
- L-cystathionine + H2O -> 2-Oxobutanoate + L-cysteine + Ammonium in the cytosol. Cystathionine G-Lyase (EC 4.4.1.1), encoded by g.210587.CDS.1325.
- H2O + O-Succinyl-L-homoserine <-> 2-Oxobutanoate + H+ + Ammonium + Succinate in the cytosol. O-succinylhomoserine lyase (elimination), reversible (EC 2.5.1.48, 4.2.99.9, 4.3.1), encoded by g.210587.CDS.4566.
- L-cysteine + O-Succinyl-L-homoserine <-> L-cystathionine + H+ + Succinate in the cytosol. O-succinylhomoserine lyase reversible, encoded by g.210587.CDS.4566.
- L-cystathionine + H2O -> L-homocysteine + Ammonium + pyruvate in the cytosol. cystathionine b-lyase (EC 4.4.1.8), encoded by g.210587.CDS.4636.
- L-homocysteine + S-Methyl-L-methionine -> H+ + 2 L-methionine in the cytosol. Homocysteine Methyltransferase (EC 2.1.1.10), encoded by g.210587.CDS.3556.
- H2O + L-methionine -> 2-Oxobutanoate + Methanethiol + Ammonium in the cytosol. methionine g lyase (EC 4.4.1.11), encoded by g.210587.CDS.3507.
- 5-Methyltetrahydrofolate + L-homocysteine -> H+ + L-methionine + 5,6,7,8-Tetrahydrofolate in the cytosol. Methionine Synthase (EC 2.1.1.13), encoded by g.210587.CDS.4140.
- 5 Methyltetrahydropteroyltri L glutamate + L-homocysteine -> L-methionine + Tetrahydropteroyltri L glutamate in the cytosol. 5 methyltetrahydropteroyltriglutamate homocysteine S methyltransferase, encoded by g.210587.CDS.3827 or g.210587.CDS.43.
- L-cysteine + H2O -> Hydrogen sulfide + Ammonium + pyruvate in the cytosol. Cysteine Desulfhydrase (EC 4.4.1.1, 4.4.1.28, 4.4.1.8), encoded by g.210587.CDS.1325 or g.210587.CDS.4636.
- O-Acetyl-L-serine + Hydrogen sulfide -> acetate + L-cysteine + H+ in the cytosol. cysteine synthase (EC 2.5.1.47, 2.5.1.65), encoded by (g.210587.CDS.3094 or g.210587.CDS.3583) or g.210587.CDS.895.
- O-Acetyl-L-serine + Reduced thioredoxin + thiosulfate(2-) <-> acetate + L-cysteine + H+ + Sulfite + Oxidized thioredoxin in the cytosol. cysteine synthase (Thiosulfate), encoded by g.210587.CDS.3094 or g.210587.CDS.3583.
- O-Acetyl-L-homoserine + L-cysteine -> acetate + L-cystathionine + H+ in the cytosol. O-Acetyl-L-homoserine succinate-lyase (adding cysteine) (EC 2.5.1.48), encoded by g.210587.CDS.4566.
- 3 H2O + Hydrogen sulfide + 3 NADP+ <-> 5 H+ + 3 NADPH + Sulfite in the cytosol. sulfite reductase (NADPH2) (EC 1.8.1.2), encoded by g.210587.CDS.519 and (g.210587.CDS.828 or g.210587.CDS.1108).
- S-Adenosyl-L-homocysteine + H2O <-> Adenine + S-Ribosyl-L-homocysteine in the cytosol. S-adenosylhomocysteine nucleosidase reversible (EC 3.2.2.9), encoded by (g.210587.CDS.1685 or g.210587.CDS.266) and (g.210587.CDS.266 or g.210587.CDS.1685).
- S-Ribosyl-L-homocysteine -> 4,5-dihydroxy-2,3-pentanedione + L-homocysteine in the cytosol. S-ribosylhomocysteine cleavage enzyme (EC 4.4.1.21), encoded by g.210587.CDS.45.
- L-homoserine + Succinyl-CoA -> CoA + O-Succinyl-L-homoserine in the cytosol. homoserine O-succinyltransferase (EC 2.3.1.46), encoded by g.210587.CDS.4006.
- 3-Mercaptolactate + NAD+ <-> H+ + 3-mercaptopyruvate + NADH in the cytosol. 3-Mercaptolactate:NAD+ Oxidoreductase, encoded by g.210587.CDS.4111.
- hydrogen cyanide + 3-mercaptopyruvate -> H+ + pyruvate + thiocyanate in the cytosol. 3-Mercaptopyruvate Sulfurtransferase (EC 2.8.1.2), encoded by g.210587.CDS.1227.
- Phosphoadenosine phosphosulfate + Reduced thioredoxin -> 2 H+ + adenosine 3,5-bismonophosphate(4-) + Sulfite + Oxidized thioredoxin in the cytosol. RE3009C, encoded by unknown gene and g.210587.CDS.609.
- Acetyl-CoA + L-serine -> O-Acetyl-L-serine + CoA in the cytosol. Serine acetyltransferase (EC 2.3.1.30), encoded by g.210587.CDS.4682.
- L-serine -> Ammonium + pyruvate in the cytosol. L-Serine Ammonia-Lyase Ec:4.3.1.17, encoded by g.210587.CDS.2048 or g.210587.CDS.1447.

Genes: g.210587.CDS.43, g.210587.CDS.3827, g.210587.CDS.1837, g.210587.CDS.1275, g.210587.CDS.3352, g.210587.CDS.1685, g.210587.CDS.266, g.210587.CDS.1325, g.210587.CDS.4636, g.210587.CDS.3094, g.210587.CDS.3583, g.210587.CDS.895, g.210587.CDS.1210, g.210587.CDS.800, g.210587.CDS.766, g.210587.CDS.3556, g.210587.CDS.4006, g.210587.CDS.4111, g.210587.CDS.1227, g.210587.CDS.4403, g.210587.CDS.4566, g.210587.CDS.3507, g.210587.CDS.4140, g.210587.CDS.609, g.210587.CDS.45, g.210587.CDS.4682, g.210587.CDS.519, g.210587.CDS.828, g.210587.CDS.1108, g.210587.CDS.404, g.210587.CDS.2048, g.210587.CDS.1447

Subsystem: Methionine and cysteine metabolism